One subsystem of filtered-Reactions.tbl (DriesClose/Validation-PaRMMoSaHN), a genome-scale metabolic model of an organism or community that the file does not name: 7 reactions and 1 gene.

1. L-Aspartate:2-oxoglutarate aminotransferase, EC 2.6.1.1
   2-Oxoglutarate + L-Aspartate <=> L-Glutamate + Oxaloacetate  (cytosol)
   Genes: BPNJPA_14310

2. L-Phenylalanine:2-oxoglutarate aminotransferase, EC 2.6.1.1, 2.6.1.57, 2.6.1.27
   2-Oxoglutarate + L-Phenylalanine <=> L-Glutamate + Phenylpyruvate  (cytosol)
   Genes: BPNJPA_14310

3. L-Tyrosine:2-oxoglutarate aminotransferase, EC 2.6.1.1
   2-Oxoglutarate + L-Tyrosine <=> L-Glutamate + p-hydroxyphenylpyruvate  (cytosol)
   Genes: BPNJPA_14310

4. L-Cysteine:2-oxoglutarate aminotransferase, EC 2.6.1.1
   2-Oxoglutarate + L-Cysteine <=> L-Glutamate + Mercaptopyruvate  (cytosol)
   Genes: BPNJPA_14310

5. L-Cysteate:2-oxoglutarate aminotransferase, EC 2.6.1.1
   2-Oxoglutarate + L-Cysteate <=> L-Glutamate + 3-Sulfopyruvate  (cytosol)
   Genes: BPNJPA_14310

6. 3-Sulfino-L-alanine:2-oxoglutarate aminotransferase, EC 2.6.1.1
   2-Oxoglutarate + 3-Sulfinoalanine <=> L-Glutamate + 3-Sulfinopyruvate  (cytosol)
   Genes: BPNJPA_14310

7. L-erythro-4-Hydroxyglutamate:2-oxoglutarate aminotransferase, EC 2.6.1.1
   2-Oxoglutarate + (2S,4R)-2-amino-4-hydroxypentanedioate <=> L-Glutamate + (2R)-2-hydroxy-4-oxopentanedioate  (cytosol)
   Genes: BPNJPA_14310

Subsystem: L-aspartate degradation I